# Tryptophan metabolism - Zobellella sp. An-6
KEGG pathway zon00380
Organism: Zobellella sp. An-6 (Prokaryotes > Bacteria > other Gammaproteobacteria > Aeromonadales)
Genes are placed on KEGG's reference pathway by orthology. The organism may not use every step.
Only part of this genome's gene assignments is listed here.
Class: Metabolism > Amino acid metabolism

## Reactions
3-Hydroxyanthranilate => Cinnavalininate. 2 3-Hydroxyanthranilate + 4 Oxygen <=> Cinnavalininate + 2 Superoxide + 2 Hydrogen peroxide + 2 H+ (R02670, EC 1.11.1.21). Catalysed by catalase-peroxidase: katG (ACT7DK_00200).
2-Oxoadipate => Glutaryl-CoA. 2-Oxoadipate + CoA + NAD+ <=> Glutaryl-CoA + CO2 + NADH + H+ (R01933, EC 1.2.1.-). Catalysed by dihydrolipoyl dehydrogenase: lpdA (ACT7DK_03055).
